Fatty acid synthesis in an organism or community that the file does not name
Subsystem of iCHO2441 (HamedRst/GEM-engine), a genome-scale metabolic model of an organism or community that the file does not name. It holds 4 reactions and 11 genes.
The model file names no subsystems; reactions are grouped by the subsystem or pathway that their identifiers have in BiGG, VMH, KEGG or MetaCyc, so a group may be only a fragment of its pathway.

1. fatty-acid--CoA ligase (n-C14:0) (FACOAL140i)
   ATP(4-) + CoA + tetradecanoate (n-C14:0) -> AMP(2-) + Diphosphate(3-) + Tetradecanoyl-CoA (n-C14:0CoA)  (cytosol)
   Genes: 100752583

2. fatty-acid--CoA ligase (n-C16:0) (FACOAL160i)
   ATP(4-) + CoA + Hexadecanoate (n-C16:0) -> AMP(2-) + Diphosphate(3-) + Palmitoyl-CoA (n-C16:0CoA)  (cytosol)
   Genes: 100751492 or 100752583 or 100760496 or 100773264 or 100762894 or 100773126 or 100773414

3. fatty-acid--CoA ligase (n-C18:0) (FACOAL180i)
   ATP(4-) + CoA + octadecanoate (n-C18:0) -> AMP(2-) + Diphosphate(3-) + Stearoyl-CoA (n-C18:0CoA)  (cytosol)
   Genes: 100751492 or 100752583 or 100760496 or 100773264 or 100762894 or 100754767 or 100773126 or 100773414

4. fatty-acid--CoA ligase (n-C18:1) (FACOAL181i)
   ATP(4-) + CoA + octadecenoate (n-C18:1); cis-9-Octadecenoate -> AMP(2-) + Diphosphate(3-) + 9-octadecenoyl-CoA; cis-9-Octadecenoyl-CoA  (cytosol)
   Genes: 100751492 or 100752583 or 100760496 or 100773264 or 100762894 or 100754767 or 100774950 or 100752129 or 100774029 or 100773126 or 100773414